One subsystem of AGORA2 Staphylococcus caprae C87, a genome-scale metabolic model of Staphylococcus caprae C87, version 2.01: 11 reactions and 10 genes.

1. Phosphoacetylglucosamine Mutase, EC 5.4.2.3
   N-acetyl-D-glucosamine 6-phosphate(2-) <=> N-Acetyl-D-glucosamine 1-phosphate  (cytosol)
   Genes: g.1456.peg.244

2. UDP-N-Acetylglucosamine Diphosphorylase, EC 2.7.7.23
   N-Acetyl-D-glucosamine 1-phosphate + H+ + UTP => Diphosphate + UDP-N-acetyl-alpha-D-glucosamine(2-)  (cytosol)
   Genes: 435838.3.20_5_4.peg

3. UDP-N-acetylglucosamine 2-epimerase, EC 5.1.3.14
   UDP-N-acetyl-alpha-D-glucosamine(2-) <=> UDP-N-acetyl-D-mannosamine  (cytosol)
   Genes: g.1456.peg.143

4. beta-1,4-N-acetylmannosaminyltransferase, EC 2.4.1.187
   UDP-N-acetyl-D-mannosamine + Undecaprenyl diphospho N-acetyl-glucosamine <=> N-Acetyl-beta-D-mannosaminyl-1,4-N-acetyl-D- glucosaminyldiphosphoundecaprenol + H+ + UDP  (cytosol)
   Genes: g.1456.peg.1269

5. UDP-N-acetyl-D-glucosamine 2-epimerase (Hydrolysis), EC 3.2.1.183, 5.1.3.14, 5.1.3.7
   H2O + UDP-N-acetyl-alpha-D-glucosamine(2-) <=> N-acetyl-D-mannosamine + H+ + UDP  (cytosol)
   Genes: g.1456.peg.143

6. UDP-N-Acetylglucosamine 4-Epimerase, EC 5.1.3.7
   UDP-N-acetyl-alpha-D-glucosamine(2-) <=> UDP-N-acetyl-D-galactosamine(2-)  (cytosol)

7. UDP-N-acetylglucosamine 1-carboxyvinyltransferase (EC 2.5.1.7)
   Phosphoenolpyruvate + UDP-N-acetyl-alpha-D-glucosamine(2-) <=> phosphate + UDP-N-acetyl-3-O-(1-carboxyvinyl)-D-glucosamine  (cytosol)
   Genes: g.1456.peg.755 or g.1456.peg.413

8. N-Acetylglucosamine-6-Phosphate Deacetylase, EC 3.5.1.25
   N-acetyl-D-glucosamine 6-phosphate(2-) + H2O => Acetate + D-Glucosamine 6-phosphate  (cytosol)
   Genes: g.1456.peg.1928

9. Glucosamine-6-Phosphate Deaminase, EC 3.5.99.6
   D-Glucosamine 6-phosphate + H2O => D-Fructose 6-phosphate + Ammonium  (cytosol)
   Genes: g.1456.peg.2004

10. Glutamine-Fructose-6-Phosphate Transaminase, EC 2.6.1.16
   D-Fructose 6-phosphate + L-glutamine => D-Glucosamine 6-phosphate + L-glutamate  (cytosol)
   Genes: 435838.3.1528.peg

11. CDPglucose 4,6-hydro-lyase, EC 4.2.1.45
   CDPglucose => CDP-4-dehydro-6-deoxy-D-glucose + H2O  (cytosol)
   Genes: g.1456.peg.826

Subsystem: Aminosugar metabolism